1386087.3 (emmamglass/PATHGENN): Fluorobenzoate degradation
Organism: Neisseria meningitidis LNP21362
7 reactions and 3 genes.
The model file names no subsystems; reactions are grouped by the subsystem or pathway that their identifiers have in BiGG, VMH, KEGG or MetaCyc, so a group may be only a fragment of its pathway.
Gene identifiers with a prefix, such as xba:C7S18_18470, appear to be sequence matches in KEGG and can belong to other species.

1. 5-fluoromuconolactone lactonohydrolase (rxn07908_c), EC 3.1.1.45
   5-Fluoromuconolactone + H2O <-> F- + 2 H+ + Maleylacetate  (cytosol)
   Genes: xba:C7S18_18470 or aua:M673_10040

2. 4-fluoromuconolactone lactonohydrolase (rxn07909_c), EC 3.1.1.45
   4-Fluoromuconolactone + H2O <-> 2 H+ + F- + Maleylacetate  (cytosol)
   Genes: xba:C7S18_18470 or aua:M673_10040

3. 4-fluorobenzoate,NADH:oxygen oxidoreductase (1,2-hydroxylating) (rxn07898_c), EC 1.14.12.10
   4-Fluorobenzoate + NADH + O2 + H+ <-> 4-Fluorocyclohexadiene-cis,cis-1,2-diol-1-carboxylate + NAD  (cytosol)
   Genes: bcen:DM39_5093

4. 2-fluorobenzoate,NADH:oxygen oxidoreductase (1,2-hydroxylating) (rxn07889_c), EC 1.14.12.10
   2-Fluorobenzoate + NADH + O2 + H+ <-> 2-Fluorocyclohexadiene-cis,cis-1,2-diol-1-carboxylate + NAD  (cytosol)
   Genes: bcen:DM39_5093

5. 3-fluorobenzoate,NADH:oxygen oxidoreductase (1,2-hydroxylating) (rxn07896_c), EC 1.14.12.10
   3-Fluorobenzoate + NADH + O2 + H+ <-> 3-Fluorocyclohexadiene-cis,cis-1,2-diol-1-carboxylate + NAD  (cytosol)
   Genes: bcen:DM39_5093

6. 2-fluorobenzoate,NADH:oxygen oxidoreductase (1,2-hydroxylating) (rxn07890_c), EC 1.14.12.10
   NADH + O2 + H+ + 2-Fluorobenzoate <-> 6-Fluorocyclohexadiene-cis,cis-1,2-diol-1-carboxylate + NAD  (cytosol)
   Genes: bcen:DM39_5093

7. 3-fluorobenzoate,NADH:oxygen oxidoreductase (1,2-hydroxylating) (rxn07897_c), EC 1.14.12.10
   NADH + O2 + H+ + 3-Fluorobenzoate <-> 5-Fluorocyclohexadiene-cis,cis-1,2-diol-1-carboxylate + NAD  (cytosol)
   Genes: bcen:DM39_5093